Path2Models BMID000000140657: Reactions with no subsystem (part 5 of 6)
Organism: Aeromonas veronii (strain B565)
916 reactions and 599 genes.

602. MNXR61839_i, EC 3.2.1.86
   H2O + 6-phosphonato-beta-D-glucosyl-(1->4)-D-glucose(2-) <-> beta-D-glucose + beta-D-glucose 6-phosphate(2-)  (intracellular)
   Genes: MetaCyc_GHKF_2993_MONOMER

603. MNXR19759_i, EC 3.2.1.26
   beta-D-fructofuranose + beta-D-glucose 6-phosphate(2-) <-> sucrose 6(F)-phosphate(2-) + H2O  (intracellular)
   Genes: MetaCyc_GHKF_2843_MONOMER

604. MNXR63976_i, EC 3.2.1.86
   H2O + methyl β-D-glucoside 6-phosphate <-> methanol + beta-D-glucose 6-phosphate(2-)  (intracellular)
   Genes: MetaCyc_GHKF_2993_MONOMER

605. MNXR22117_i, EC 3.2.1.23
   H2O + XLXG xyloglucan oligosaccharide <-> beta-D-galactose + XXXG xyloglucan oligosaccharide  (intracellular)
   Genes: MetaCyc_GHKF_3992_MONOMER

606. MNXR22118_i, EC 3.2.1.23
   2 H2O + XLLG xyloglucan oligosaccharide <-> 2 beta-D-galactose + XXXG xyloglucan oligosaccharide  (intracellular)
   Genes: MetaCyc_GHKF_3992_MONOMER

607. MNXR22116_i, EC 3.2.1.23
   H2O + XXLG xyloglucan oligosaccharide <-> beta-D-galactose + XXXG xyloglucan oligosaccharide  (intracellular)
   Genes: MetaCyc_GHKF_3992_MONOMER

608. MNXR61701_i, EC 3.2.1.23
   H2O + a beta-D-galactoside <-> beta-D-galactose + a non galactosylated galactose acceptor  (intracellular)
   Genes: MetaCyc_GHKF_3992_MONOMER

609. MNXR6513_i, EC 3.2.1.-, 3.2.1.22
   H2O + raffinose <-> sucrose + alpha-D-galactose  (intracellular)
   Genes: MetaCyc_GHKF_2160_MONOMER

610. MNXR62547_i, EC 3.2.1.22
   A + alpha-D-galactose <-> H2O + alpha-D-galactoside  (intracellular)
   Genes: MetaCyc_GHKF_2160_MONOMER

611. MNXR20373_i, EC 2.7.1.6
   H(+) + alpha-D-galactose 1-phosphate(2-) + ADP <-> ATP + alpha-D-galactose  (intracellular)
   Genes: MetaCyc_GHKF_115_MONOMER

612. RXN-14023
   glycolaldehyde + H(+) + NADPH <-> ethylene glycol + NADP(+)  (intracellular)
   Genes: MetaCyc_GHKF_3047_MONOMER or MetaCyc_GHKF_3955_MONOMER

613. MNXR62516_i, EC 1.2.1.-
   H(+) + H(+) + apo-4'-lycopenoate + NADPH <-> apo-4'-lycopenal + H2O + NADP(+)  (intracellular)
   Genes: MetaCyc_GHKF_3047_MONOMER or MetaCyc_GHKF_3955_MONOMER

614. benzoyl-CoA,NADPH:oxygen oxidoreductase (3-hydroxylating) (MNXR9732_i), EC 1.14.13.58
   H(+) + benzoyl-CoA + dioxygen + NADPH <-> 3-hydroxybenzoyl-CoA(4-) + H2O + NADP(+)  (intracellular)
   KEGG R02449

615. MNXR20711_i
   H(+) + 3-hydroxybenzoyl-CoA(4-) + dioxygen <-> CoA + 2,5-dihydroxybenzoate  (intracellular)

616. MNXR63636_i, EC 1.2.1.76
   H(+) + NADPH + succinyl-CoA <-> CoA + 4-oxobutanoate + NADP(+)  (intracellular)
   Genes: MetaCyc_GHKF_2946_MONOMER

617. MNXR20300_i, EC 1.3.1.34
   H(+) + trans-Δ2, cis-Δ4-decadienoyl-CoA + NADPH <-> NADP(+) + trans-dec-2-enoyl-CoA  (intracellular)
   Genes: MetaCyc_GHKF_3341_MONOMER

618. MNXR22954_i, EC 1.3.1.34
   H(+) + NADP(+) + a trans-3-enoyl-CoA <-> a 2-trans-4-cis-dienoyl-CoA + NADPH  (intracellular)
   Genes: MetaCyc_GHKF_3341_MONOMER

619. primary_alcohol:NADP+ oxidoreductase (MNXR14636_i), EC 1.1.1.2, 1.1.1.71
   H(+) + aldehyde + NADPH <-> NADP(+) + a primary alcohol  (intracellular)
   Genes: MetaCyc_GHKF_1408_MONOMER or MetaCyc_GHKF_3900_MONOMER
   KEGG R00625, R07328

620. MNXR37387_i, EC 1.1.2.8
   a primary alcohol + 2 an oxidized cytochrome c550 <-> aldehyde + 2 a reduced cytochrome c550  (intracellular)
   Genes: MetaCyc_GHKF_1408_MONOMER or MetaCyc_GHKF_3900_MONOMER

621. alcohol:azurin oxidoreductase (MNXR37389_i), EC 1.1.9.1
   a primary alcohol + an oxidized azurin <-> aldehyde + a reduced azurin  (intracellular)
   Genes: MetaCyc_GHKF_1408_MONOMER or MetaCyc_GHKF_3900_MONOMER
   KEGG R09480

622. MNXR37386_i, EC 1.1.2.7
   2 an oxidized cytochrome cL + a primary alcohol <-> 2 a reduced cytochrome cL + aldehyde  (intracellular)
   Genes: MetaCyc_GHKF_1408_MONOMER or MetaCyc_GHKF_3900_MONOMER

623. hydrogen:NADP+ oxidoreductase (MNXR56780_i), EC 1.12.1.2, 1.12.1.3
   H(+) + NADPH <-> NADP(+) + H2  (intracellular)
   Genes: MetaCyc_GHKF_2217_MONOMER or MetaCyc_GHKF_2219_MONOMER or MetaCyc_GHKF_2220_MONOMER
   KEGG R07181

624. Reduced ferredoxin:dinitrogen oxidoreductase (ATP-hydrolysing) (MNXR59109_i), EC 1.18.6.1
   H2 <-> 2 H(+) + 2 e(-)  (intracellular)
   Genes: MetaCyc_GHKF_2192_MONOMER or MetaCyc_GHKF_2197_MONOMER
   KEGG R00067

625. MNXR64198_i
   thioredoxin <-> thioredoxin disulfide + 2 e(-)  (intracellular)

626. MNXR63944_i, EC 2.8.1.-
   H(+) + thioredoxin disulfide + HSO(3)(-) + hydrogen sulfide <-> thioredoxin + trioxidosulfanidosulfate(1-)  (intracellular)
   Genes: MetaCyc_GHKF_908_MONOMER or MetaCyc_GHKF_4096_MONOMER

627. 2'-Deoxyribonucleoside diphosphate:oxidized-thioredoxin 2'-oxidoreductase (MNXR7457_i), EC 1.17.4.1
   thioredoxin + ribonucleoside diphosphate <-> thioredoxin disulfide + H2O + 2'-deoxyribonucleoside diphosphate  (intracellular)
   Genes: MetaCyc_GHKF_1977_MONOMER or MetaCyc_GHKF_3480_MONOMER
   KEGG R04294

628. AMP,sulfite:thioredoxin-disulfide oxidoreductase(adenosine-5'-phosphosulfate-forming) (MNXR748_i), EC 1.8.4.10
   H(+) + AMP + thioredoxin disulfide + HSO(3)(-) <-> thioredoxin + adenosine 5'-phosphosulfate  (intracellular)
   Genes: MetaCyc_GHKF_916_MONOMER
   KEGG R07176

629. hydrogen:(acceptor) oxidoreductase (MNXR57817_i), EC 1.12.1.2, 1.12.2.1, 1.12.99.6
   AH2 <-> an oxidized electron acceptor + H2  (intracellular)
   Genes: MetaCyc_GHKF_2217_MONOMER or MetaCyc_GHKF_2219_MONOMER or MetaCyc_GHKF_2220_MONOMER
   KEGG R07182

630. MNXR62000_i
   pyruvate + AH2 <-> (S)-lactate + an oxidized electron acceptor  (intracellular)

631. MNXR62055_i, EC 1.14.-.-
   H2O + 3-demethylubiquinol-8 + an oxidized electron acceptor <-> 5-methoxy-2-methyl-3-octaprenylhydroquinone + AH2 + dioxygen  (intracellular)
   Genes: MetaCyc_GHKF_958_MONOMER

632. MNXR36762_i, EC 2.1.1.201
   H(+) + 5-methoxy-2-methyl-3-octaprenylhydroquinone + S-adenosyl-L-homocysteine <-> S-adenosyl-L-methionine + 6-methoxy-2-octaprenylhydroquinone  (intracellular)
   Genes: MetaCyc_GHKF_4122_MONOMER

633. MNXR19339_i, EC 2.1.1.100
   S-adenosyl-L-homocysteine + a protein c-terminal s-farnesyl-l-cysteine methyl ester <-> S-adenosyl-L-methionine + a protein c-terminal S-farnesyl-L-cysteine  (intracellular)
   Genes: MetaCyc_GHKF_1452_MONOMER

634. MNXR64212_i, EC 2.1.1.35
   H(+) + S-adenosyl-L-homocysteine + a tRNA containing 5-methyluridine54 <-> S-adenosyl-L-methionine + a tRNA uridine54  (intracellular)
   Genes: MetaCyc_GHKF_124_MONOMER

635. MNXR1632_i, EC 2.1.1.64
   H(+) + S-adenosyl-L-homocysteine + ubiquinol-8 <-> S-adenosyl-L-methionine + 3-demethylubiquinol-8  (intracellular)
   Genes: MetaCyc_GHKF_1979_MONOMER

636. MNXR64211_i, EC 2.1.1.55
   S-adenosyl-L-homocysteine + tRNA containing N6-methyladenine <-> S-adenosyl-L-methionine + polynucleotide  (intracellular)
   Genes: MetaCyc_GHKF_591_MONOMER

637. MNXR24116_i
   H(+) + S-adenosyl-L-homocysteine + a [protein]-N5-methyl-L-glutamine <-> S-adenosyl-L-methionine + a [protein]-L-glutamine  (intracellular)
   Genes: MetaCyc_GHKF_1050_MONOMER

638. S-adenosyl-L-methionine:tRNA 5-methylaminomethyl-2-thiouridine methyltransferase (MNXR59168_i), EC 2.1.1.61
   H(+) + S-adenosyl-L-homocysteine + tRNA containing 5-methylaminomethyl-2-thiouridylate <-> S-adenosyl-L-methionine + a tRNA containing 5-aminomethyl-2-thiouridine  (intracellular)
   Genes: MetaCyc_GHKF_1210_MONOMER
   KEGG R00601

639. MNXR24277_i
   S-adenosyl-L-homocysteine + a methylated ribosomal protein L11 <-> S-adenosyl-L-methionine + a non-methylated ribosomal protein L11  (intracellular)
   Genes: MetaCyc_GHKF_3337_MONOMER

640. L-Leucyl-tRNA:protein leucyltransferase (MNXR59540_i), EC 2.3.2.6
   Leu-tRNA(Leu) + protein polypeptide chain <-> L-leucyl-protein + polynucleotide  (intracellular)
   Genes: MetaCyc_GHKF_2357_MONOMER
   KEGG R03813

641. MNXR63853_i
   polynucleotide <-> tRNA containing 5,6-dihydrouridine  (intracellular)
   Genes: MetaCyc_GHKF_597_MONOMER or MetaCyc_GHKF_1780_MONOMER or MetaCyc_GHKF_3455_MONOMER or MetaCyc_GHKF_3456_MONOMER

642. MNXR61873_i, EC 3.1.1.29
   H2O + N-substituted aminoacyl-tRNA <-> an N-substituted amino acid + polynucleotide  (intracellular)
   Genes: MetaCyc_GHKF_1042_MONOMER

643. MNXR63935_i, EC 2.5.1.75
   Dimethylallyl diphosphate + polynucleotide <-> diphosphate(3-) + a tRNA containing N6-dimethylallyladenosine  (intracellular)
   Genes: MetaCyc_GHKF_3408_MONOMER

644. MNXR62071_i, EC 2.7.7.19
   ATP + messenger RNA <-> diphosphate(3-) + messenger RNA  (intracellular)
   Genes: MetaCyc_GHKF_690_MONOMER

645. MNXR1994_i, EC 6.2.1.3
   caprate + CoA + ATP <-> diphosphate(3-) + AMP + decanoyl-CoA  (intracellular)
   Genes: MetaCyc_GHKF_3525_MONOMER or MetaCyc_GHKF_4059_MONOMER

646. MNXR2010_i, EC 6.2.1.3
   diphosphate(3-) + AMP + oleoyl-CoA(4-) <-> CoA + ATP + oleate  (intracellular)
   Genes: MetaCyc_GHKF_3525_MONOMER or MetaCyc_GHKF_4059_MONOMER

647. MNXR22237_i, EC 3.1.1.1
   H2O + an all-trans-retinyl ester <-> oleate + all-trans-retinol  (intracellular)
   Genes: MetaCyc_GHKF_182_MONOMER or MetaCyc_GHKF_295_MONOMER

648. MNXR22988_i, EC 6.2.1.3
   diphosphate(3-) + AMP + acyl-CoA <-> CoA + ATP + oleate  (intracellular)
   Genes: MetaCyc_GHKF_3525_MONOMER or MetaCyc_GHKF_4059_MONOMER

649. MNXR62726_i, EC 6.2.1.3
   diphosphate(3-) + AMP + eicosapentaenoyl-CoA <-> CoA + all-cis-5,8,11,14,17-icosapentaenoate + ATP  (intracellular)
   Genes: MetaCyc_GHKF_3525_MONOMER or MetaCyc_GHKF_4059_MONOMER

650. MNXR62670_i, EC 6.2.1.3
   2 H(+) + 3-oxocholest-4-en-26-oate + CoA + ATP <-> diphosphate(3-) + AMP + 3-oxocholest-4-en-26-oyl-CoA  (intracellular)
   Genes: MetaCyc_GHKF_3525_MONOMER or MetaCyc_GHKF_4059_MONOMER

651. MNXR55347_i, EC 6.2.1.3
   diphosphate(3-) + AMP + α-linolenoyl-CoA <-> CoA + ATP + alpha-linolenate  (intracellular)
   Genes: MetaCyc_GHKF_3525_MONOMER or MetaCyc_GHKF_4059_MONOMER

652. MNXR22341_i, EC 6.2.1.3
   diphosphate(3-) + AMP + 3-[(3aS,4S,7aS)-7a-methyl-1,5-dioxo-octahydro-1H-inden-4-yl]propanoyl-CoA <-> CoA + ATP + 9,17-dioxo-1,2,3,4,10,19-hexanorandrostan-5-oate  (intracellular)
   Genes: MetaCyc_GHKF_3525_MONOMER or MetaCyc_GHKF_4059_MONOMER

653. MNXR64141_i, EC 6.2.1.-
   diphosphate(3-) + AMP + a 3-methyl-branched 2,3,4-saturated fatty acyl-CoA <-> CoA + ATP + a 3-methyl-branched 2,3,4-saturated fatty acid  (intracellular)
   Genes: MetaCyc_GHKF_3525_MONOMER or MetaCyc_GHKF_4059_MONOMER

654. MNXR2015_i, EC 6.2.1.3
   diphosphate(3-) + AMP + linoleoyl-CoA(4-) <-> CoA + linoleate + ATP  (intracellular)
   Genes: MetaCyc_GHKF_3525_MONOMER or MetaCyc_GHKF_4059_MONOMER

655. RXN66-483
   a 2-methyl branched 2,3,4-saturated fatty acid: + CoA + ATP <-> a 2-methyl branched 2,3,4-saturated fatty acyl-CoA: + diphosphate(3-) + AMP  (intracellular)
   Genes: MetaCyc_GHKF_3525_MONOMER or MetaCyc_GHKF_4059_MONOMER

656. MNXR2041_i, EC 6.2.1.2, 6.2.1.3
   diphosphate(3-) + AMP + octanoyl-CoA(4-) <-> CoA + ATP + octanoate  (intracellular)
   Genes: MetaCyc_GHKF_3525_MONOMER or MetaCyc_GHKF_4059_MONOMER

657. MNXR63945_i, EC 3.1.7.2
   H(+) + diphosphate(3-) + GTP <-> H(+) + guanosine 3'-diphosphate 5'-triphosphate + H2O  (intracellular)
   Genes: MetaCyc_GHKF_715_MONOMER

658. MNXR21418_i, EC 2.7.7.80
   a carboxy-adenylated small subunit of molybdopterin synthase + diphosphate(3-) <-> a small subunit of molybdopterin synthase + ATP  (intracellular)

659. MNXR63502_i, EC 2.7.7.75
   H(+) + ATP + molybdopterin(3-) <-> diphosphate(3-) + adenylyl-molybdopterin  (intracellular)
   Genes: MetaCyc_GHKF_911_MONOMER

660. adenylyl-molybdopterin:molybdate molybdate transferase (AMP-forming) (MNXR61222_i), EC 2.10.1.1
   H(+) + molybdic acid + adenylyl-molybdopterin <-> 3 H(+) + AMP + H2O + MoO2-molybdopterin cofactor  (intracellular)
   Genes: MetaCyc_GHKF_1274_MONOMER
   KEGG R09735

661. MNXR63860_i, EC 2.7.7.77
   H(+) + MoO2-molybdopterin cofactor + GTP <-> diphosphate(3-) + Mo(VI)-molybdopterin guanine dinucleotide  (intracellular)
   Genes: MetaCyc_GHKF_1114_MONOMER

662. MNXR20707_i
   diphosphate(3-) + AMP + 3-phenylpropionyl-CoA <-> CoA + 3-phenylpropionate + ATP  (intracellular)

663. MNXR64146_i, EC 6.2.1.-
   diphosphate(3-) + AMP + a (R)-2-hydroxy straight chain 2,3,4-saturated fatty acyl CoA <-> CoA + ATP + a (R)-2-hydroxy straight chain 2,3,4-saturated fatty acid  (intracellular)

664. (R)-2-hydroxy-acid:acceptor 2-oxidoreductase (MNXR56597_i), EC 1.1.99.6
   pyruvate + AH2 <-> (R)-lactate + an oxidized electron acceptor  (intracellular)
   Genes: MetaCyc_GHKF_132_MONOMER or MetaCyc_GHKF_572_MONOMER or MetaCyc_GHKF_1461_MONOMER or MetaCyc_GHKF_3338_MONOMER
   KEGG R00297

665. ammonia monooxygenase (MNXR61178_i), EC 1.14.99.39
   H2O + hydroxylamine + an oxidized electron acceptor <-> NH4(+) + AH2 + dioxygen  (intracellular)
   KEGG R09519

666. MNXR57681_i, EC 3.5.1.-, 3.5.1.19
   pyrazinecarboxamide + H2O <-> pyrazine-2-carboxylate + NH4(+)  (intracellular)
   Genes: MetaCyc_GHKF_3970_MONOMER

667. 2,3-diaminopropanoate ammonia-lyase (adding water; pyruvate-forming) (MNXR1428_i), EC 4.3.1.15
   H(+) + 3-amino-L-alanine + H2O <-> 2 NH4(+) + pyruvate  (intracellular)
   Genes: MetaCyc_GHKF_1918_MONOMER
   KEGG R00195

668. MNXR61446_i, EC 1.1.2.5
   2 H(+) + 2 a reduced cytochrome c-553 + pyruvate <-> 2 an oxidized cytochrome c-553 + (R)-lactate  (intracellular)
   Genes: MetaCyc_GHKF_1609_MONOMER

669. MNXR22557_i
   pyruvate + hydroxylamine <-> H2O + pyruvate oxime  (intracellular)

670. superoxide:superoxide oxidoreductase (MNXR4893_i), EC 1.15.1.1
   2 H(+) + 2 superoxide <-> hydrogen peroxide + dioxygen  (intracellular)
   Genes: MetaCyc_GHKF_498_MONOMER or MetaCyc_GHKF_1189_MONOMER
   KEGG R00275

671. 2-oxoglutarate:oxygen oxidoreductase (decarboxylating, ethylene-forming) (MNXR9562_i), EC 1.13.12.19
   2 H(+) + 2-oxoglutarate + dioxygen <-> 3 CO(2) + H2O + ethene  (intracellular)
   KEGG R09784

672. MNXR64030_i, EC 2.3.1.179
   a cis,cis-delta3,15-C34:2-[acp] + a malonyl-[acp] <-> a cis,cis-delta5,17-3-oxo-C36:2-[acp] + CO(2) + holo-[acyl-carrier protein]  (intracellular)
   Genes: MetaCyc_GHKF_2066_MONOMER

673. MNXR64090_i, EC 2.3.1.179
   a cis,cis-delta15,33-C52:2-[acp] + a malonyl-[acp] <-> a cis,cis-delta17,35-3-oxo-C54:2-[acp] + CO(2) + holo-[acyl-carrier protein]  (intracellular)
   Genes: MetaCyc_GHKF_2066_MONOMER

674. MNXR64081_i, EC 2.3.1.179
   a cis,cis-delta3,21-C40:2-[acp] + a malonyl-[acp] <-> a cis,cis-delta5,23-3-oxo-C42:2-[acp] + CO(2) + holo-[acyl-carrier protein]  (intracellular)
   Genes: MetaCyc_GHKF_2066_MONOMER

675. MNXR64070_i, EC 2.3.1.179
   a cis,cis-delta11,23-3-oxo-C42:2-[acp] + CO(2) + holo-[acyl-carrier protein] <-> a cis,cis-delta9,21-C40:2-[acp] + a malonyl-[acp]  (intracellular)
   Genes: MetaCyc_GHKF_2066_MONOMER

676. MNXR64016_i, EC 2.3.1.179
   a cis,cis-delta13,31-C50:2-[acp] + a malonyl-[acp] <-> a cis,cis-delta15,33-3-oxo-C52:2-[acp] + CO(2) + holo-[acyl-carrier protein]  (intracellular)
   Genes: MetaCyc_GHKF_2066_MONOMER

677. MNXR64069_i, EC 2.3.1.179
   a cis,cis-delta7,25-C44:2-[acp] + a malonyl-[acp] <-> a cis,cis-delta9,27-3-oxo-C46:2-[acp] + CO(2) + holo-[acyl-carrier protein]  (intracellular)
   Genes: MetaCyc_GHKF_2066_MONOMER

678. MNXR64082_i, EC 2.3.1.179
   a cis,cis-delta11,29-3-oxo-C48:2-[acp] + CO(2) + holo-[acyl-carrier protein] <-> a cis,cis-delta9,27-C46:2-[acp] + a malonyl-[acp]  (intracellular)
   Genes: MetaCyc_GHKF_2066_MONOMER

679. MNXR64071_i, EC 2.3.1.179
   a malonyl-[acp] + a cis,cis-delta19-37-C56:2-[acp] <-> a cis,cis-delta21,39-3-oxo-C58:2-[acp] + CO(2) + holo-[acyl-carrier protein]  (intracellular)
   Genes: MetaCyc_GHKF_2066_MONOMER

680. MNXR64088_i, EC 2.3.1.179
   a cis,cis-delta5,17-C36:2-[acp] + a malonyl-[acp] <-> a cis,cis-delta7,19-3-oxo-C38:2-[acp] + CO(2) + holo-[acyl-carrier protein]  (intracellular)
   Genes: MetaCyc_GHKF_2066_MONOMER

681. MNXR64048_i, EC 2.3.1.179
   a cis,cis-delta5,23-C42:2-[acp] + a malonyl-[acp] <-> a cis,cis-delta7,25-3-oxo-C44:2-[acp] + CO(2) + holo-[acyl-carrier protein]  (intracellular)
   Genes: MetaCyc_GHKF_2066_MONOMER

682. MNXR64076_i, EC 2.3.1.179
   a cis,cis-delta15,27-C46:2-[acp] + a malonyl-[acp] <-> a cis,cis-delta17,29-3-oxo-C48:2-[acp] + CO(2) + holo-[acyl-carrier protein]  (intracellular)
   Genes: MetaCyc_GHKF_2066_MONOMER

683. MNXR64010_i, EC 2.3.1.179
   a cis,cis-delta11,29-C48:2-[acp] + a malonyl-[acp] <-> a cis,cis-delta13,31-3-oxo-C50:2-[acp] + CO(2) + holo-[acyl-carrier protein]  (intracellular)
   Genes: MetaCyc_GHKF_2066_MONOMER

684. MNXR38007_i, EC 2.3.1.51
   1-palmitoyl-sn-glycerol 3-phosphate + a palmitoyl-[acp] <-> dipalmitoyl phosphatidate + holo-[acyl-carrier protein]  (intracellular)

685. MNXR47463_i, EC 2.3.1.41
   CO(2) + an acetoacetyl-[acp] + holo-[acyl-carrier protein] <-> acetyl-[acyl-carrier protein] + a malonyl-[acp]  (intracellular)
   Genes: MetaCyc_GHKF_1805_MONOMER

686. MNXR61508_i, EC 2.3.1.41
   CO(2) + a 3-oxoacyl-[acp] + holo-[acyl-carrier protein] <-> a malonyl-[acp] + acyl-[acyl-carrier protein]  (intracellular)
   Genes: MetaCyc_GHKF_1805_MONOMER

687. MNXR64038_i, EC 2.3.1.41
   a cis-docos-3-enoyl-[acp] + a malonyl-[acp] <-> a cis-delta5-3-oxo-C24:1-[acp] + CO(2) + holo-[acyl-carrier protein]  (intracellular)

688. MNXR64047_i, EC 2.3.1.41
   a cis-delta13-C32:1-[acp] + a malonyl-[acp] <-> a cis-delta15-3-oxo-C34:1-[acp] + CO(2) + holo-[acyl-carrier protein]  (intracellular)

689. MNXR64034_i, EC 2.3.1.41
   a cis-delta11-C30:1-[acp] + a malonyl-[acp] <-> a cis-delta13-3-oxo-C32:1-[acp] + CO(2) + holo-[acyl-carrier protein]  (intracellular)

690. MNXR37885_i, EC 2.3.1.41
   CO(2) + a 3-oxo-palmitoyl-[acp] + holo-[acyl-carrier protein] <-> a myristoyl-[acp] + a malonyl-[acp]  (intracellular)

691. MNXR63797_i, EC 2.3.1.41
   H(+) + a myristoyl-[acp] + malonyl-CoA <-> CoA + CO(2) + a 3-oxo-palmitoyl-[acp]  (intracellular)
   Genes: MetaCyc_GHKF_1805_MONOMER

692. MNXR63219_i
   H(+) + a 2(R)-hydroperoxy fatty acid <-> CO(2) + H2O + fatty aldehyde  (intracellular)

693. MNXR22886_i, EC 4.1.1.72
   H(+) + 3-methyl-2-oxobutanoate <-> CO(2) + isobutyraldehyde  (intracellular)

694. MNXR9564_i, EC 1.14.11.34
   H(+) + N(omega)-hydroxyarginine + CO(2) + succinate(2-) <-> 2-oxoglutarate + dioxygen + L-argininium(1+)  (intracellular)

695. MNXR21085_i
   H(+) + 2-hydroxy-5-carboxymuconate-6-semialdehyde <-> 3,4-dihydroxybenzoate + dioxygen  (intracellular)

696. R03758 (MNXR731_i), EC 1.1.1.103
   2 H(+) + L-2-amino-3-oxobutanoate <-> ammonioacetone + CO(2)  (intracellular)
   KEGG R03758

697. MNXR62231_i
   2-Hydroxymuconate semialdehyde + CO(2) <-> H(+) + H(+) + 2-hydroxy-5-carboxymuconate-6-semialdehyde  (intracellular)

698. MNXR61462_i, EC 1.2.2.4
   2 H(+) + 2 ferrocytochrome b-561 + CO(2) <-> 2 ferricytochrome b-561 + H2O + carbon monoxide  (intracellular)
   Genes: MetaCyc_GHKF_1935_MONOMER

699. MNXR63793_i, EC 2.3.1.41
   H(+) + a hexanoyl-[acp] + malonyl-CoA <-> CoA + CO(2) + a 3-oxo-octanoyl-[acp]  (intracellular)
   Genes: MetaCyc_GHKF_1805_MONOMER

700. MNXR37881_i, EC 2.3.1.41
   CO(2) + a 3-oxo-octanoyl-[acp] + holo-[acyl-carrier protein] <-> a malonyl-[acp] + a hexanoyl-[acp]  (intracellular)

701. MNXR64045_i, EC 2.3.1.41
   a cis-delta5-C24:1-[acp] + a malonyl-[acp] <-> a cis-delta7-3-oxo-C26:1-[acp] + CO(2) + holo-[acyl-carrier protein]  (intracellular)

702. MNXR64020_i, EC 2.3.1.41
   a cis-delta11-3-oxo-C30:1-[acp] + CO(2) + holo-[acyl-carrier protein] <-> a cis-delta9-C28:1-[acp] + a malonyl-[acp]  (intracellular)

703. MNXR64009_i, EC 2.3.1.41
   a cis-delta17-C36:1-[acp] + a malonyl-[acp] <-> a cis-delta19-3-oxo-C38:1-[acp] + CO(2) + holo-[acyl-carrier protein]  (intracellular)

704. MNXR36837_i, EC 2.3.1.41
   CO(2) + a 3-oxoacyl-[acp] + holo-[acyl-carrier protein] <-> a 2,3,4-saturated fatty acyl-[acp] + a malonyl-[acp]  (intracellular)

705. MNXR64084_i, EC 2.3.1.41
   a cis-delta15-C34:1-[acp] + a malonyl-[acp] <-> a cis-delta17-3-oxo-C36:1-[acp] + CO(2) + holo-[acyl-carrier protein]  (intracellular)

706. MNXR64033_i, EC 2.3.1.41
   a cis-delta7-C26:1-[acp] + a malonyl-[acp] <-> a cis-delta9-3-oxo-C28:1-[acp] + CO(2) + holo-[acyl-carrier protein]  (intracellular)

707. MNXR37880_i, EC 2.3.1.41
   CO(2) + a 3-oxo-hexanoyl-[acp] + holo-[acyl-carrier protein] <-> a butyryl-[acp] + a malonyl-[acp]  (intracellular)

708. MNXR63792_i, EC 2.3.1.41
   H(+) + a butyryl-[acp] + malonyl-CoA <-> CoA + CO(2) + a 3-oxo-hexanoyl-[acp]  (intracellular)
   Genes: MetaCyc_GHKF_1805_MONOMER

709. MNXR63794_i, EC 2.3.1.41
   H(+) + an octanoyl-[acp] + malonyl-CoA <-> CoA + CO(2) + a 3-oxo-decanoyl-[acp]  (intracellular)
   Genes: MetaCyc_GHKF_1805_MONOMER

710. MNXR37882_i, EC 2.3.1.41
   CO(2) + a 3-oxo-decanoyl-[acp] + holo-[acyl-carrier protein] <-> an octanoyl-[acp] + a malonyl-[acp]  (intracellular)

711. MNXR62757_i, EC 2.3.1.181
   holo-[acyl-carrier protein] + a [glycine-cleavage complex H protein] N6-octanoyl-L-lysine <-> an octanoyl-[acp] + glycine cleavage system lipoyl carrier  (intracellular)
   Genes: MetaCyc_GHKF_930_MONOMER

712. RXN3O-1803
   a palmitoyl-[acp] + a malonyl-[acp] <-> a 3-oxo-stearoyl-[acp] + CO(2) + holo-[acyl-carrier protein]  (intracellular)

713. MNXR63788_i, EC 2.3.1.41
   H(+) + a palmitoyl-[acp] + malonyl-CoA <-> a 3-oxo-stearoyl-[acp] + CoA + CO(2)  (intracellular)
   Genes: MetaCyc_GHKF_1805_MONOMER

714. MNXR63795_i, EC 2.3.1.41
   H(+) + a decanoyl-[acp] + malonyl-CoA <-> CoA + CO(2) + a 3-oxo-dodecanoyl-[acp]  (intracellular)
   Genes: MetaCyc_GHKF_1805_MONOMER

715. MNXR37883_i, EC 2.3.1.41
   CO(2) + a 3-oxo-dodecanoyl-[acp] + holo-[acyl-carrier protein] <-> a decanoyl-[acp] + a malonyl-[acp]  (intracellular)

716. MNXR64018_i, EC 2.3.1.41
   a cis-delta19-C38:1-[acp] + a malonyl-[acp] <-> a cis-delta21-3-oxo-C40:1-[acp] + CO(2) + holo-[acyl-carrier protein]  (intracellular)

717. MNXR37884_i, EC 2.3.1.41
   CO(2) + a 3-oxo-myristoyl-[acp] + holo-[acyl-carrier protein] <-> a dodecanoyl-[acp] + a malonyl-[acp]  (intracellular)

718. MNXR24531_i, EC 2.3.1.41
   CoA + CO(2) + a 3-oxo-behenoyl-[acp] <-> icosanoyl-CoA(4-) + a malonyl-[acp]  (intracellular)
   Genes: MetaCyc_GHKF_1805_MONOMER

719. MNXR63796_i, EC 2.3.1.41
   H(+) + a dodecanoyl-[acp] + malonyl-CoA <-> CoA + CO(2) + a 3-oxo-myristoyl-[acp]  (intracellular)
   Genes: MetaCyc_GHKF_1805_MONOMER

720. 3-methyl-2-oxobutanoate:NAD+ oxidoreductase (CoA-mehtylpropanoylating) (MNXR3956_i), EC 1.2.1.25
   CoA + 3-methyl-2-oxobutanoate + NAD(+) <-> NADH(2-) + CO(2) + isobutyryl-CoA  (intracellular)
   KEGG R01210

721. MNXR61624_i, EC 1.2.1.-
   CoA + 4-methyl-2-oxopentanoate + NAD(+) <-> NADH(2-) + CO(2) + isovaleryl-CoA  (intracellular)
   Genes: MetaCyc_GHKF_381_MONOMER

722. MNXR62675_i, EC 1.2.1.-
   H(+) + NADH(2-) + propanoyl-CoA <-> CoA + NAD(+) + propanal  (intracellular)

723. MNXR21032_i, EC 1.1.1.1
   H(+) + NADH(2-) + (5-hydroxyindol-3-yl)acetaldehyde <-> NAD(+) + 5-hydroxytryptophol  (intracellular)
   Genes: MetaCyc_GHKF_1408_MONOMER or MetaCyc_GHKF_3900_MONOMER

724. Hydrogen:NAD+ oxidoreductase (MNXR56781_i), EC 1.12.1.2, 1.8.1.15
   H(+) + NADH(2-) <-> NAD(+) + H2  (intracellular)
   Genes: MetaCyc_GHKF_2217_MONOMER or MetaCyc_GHKF_2219_MONOMER or MetaCyc_GHKF_2220_MONOMER
   KEGG R00700

725. MNXR62024_i, EC 1.3.8.-
   H(+) + isobutyryl-CoA + FAD <-> H(+) + FADH2 + methylacrylyl-CoA  (intracellular)
   Genes: MetaCyc_GHKF_2257_MONOMER

726. MNXR62029_i, EC 4.2.1.17
   H2O + methylacrylyl-CoA <-> 3-hydroxy-2-methylpropanoyl-CoA(4-)  (intracellular)
   Genes: MetaCyc_GHKF_604_MONOMER or MetaCyc_GHKF_2254_MONOMER or MetaCyc_GHKF_2255_MONOMER or MetaCyc_GHKF_2259_MONOMER or MetaCyc_GHKF_2281_MONOMER

727. 3-Hydroxy-2-methylpropanoyl-CoA hydrolase (MNXR5724_i), EC 3.1.2.4
   H(+) + CoA + 3-hydroxy-2-isobutyrate <-> 3-hydroxy-2-methylpropanoyl-CoA(4-) + H2O  (intracellular)
   Genes: MetaCyc_GHKF_2254_MONOMER
   KEGG R03352

728. MNXR37201_i, EC 2.3.1.-
   holo-[acyl-carrier protein] + Kdo2-lipid A(6-) <-> (KDO)2-(lauroyl)-lipid IVA + a myristoyl-[acp]  (intracellular)
   Genes: MetaCyc_GHKF_1789_MONOMER or MetaCyc_GHKF_1790_MONOMER

729. MNXR37202_i, EC 2.3.1.-
   (KDO)2-(palmitoleoyl-myristoyl)-lipid A + holo-[acyl-carrier protein] <-> a myristoyl-[acp] + (KDO)2-(palmitoleoyl)-lipid IVA  (intracellular)
   Genes: MetaCyc_GHKF_1789_MONOMER or MetaCyc_GHKF_1790_MONOMER

730. MNXR62049_i, EC 1.9.6.1
   nitrite + ferricytochrome <-> nitrate + ferrocytochrome  (intracellular)
   Genes: MetaCyc_GHKF_1264_MONOMER

731. MNXR35949_i, EC 3.4.19.9
   H2O + a glutathione-toxin conjugate <-> a [Cys-Gly]-S-conjugate + L-glutamate  (intracellular)
   Genes: MetaCyc_GHKF_2952_MONOMER

732. MNXR36124_i, EC 3.4.11.2
   S-alkyl-L-cysteine + glycine <-> a [Cys-Gly]-S-conjugate + H2O  (intracellular)
   Genes: MetaCyc_GHKF_2026_MONOMER

733. MNXR24306_i, EC 3.1.26.12
   a polycistronic tRNA precursor <-> a polycistronic tRNA precursor + a tRNA precursor with a 5' extension and a long 3' trailer  (intracellular)
   Genes: MetaCyc_GHKF_1614_MONOMER or MetaCyc_GHKF_2077_MONOMER or MetaCyc_GHKF_3097_MONOMER or MetaCyc_GHKF_3478_MONOMER or MetaCyc_GHKF_3764_MONOMER

734. MNXR9881_i, EC 3.6.1.5
   2 H2O + CTP(3-) <-> H(+) + 2 H(+) + CMP + 2 phosphate  (intracellular)

735. RXN-14025
   UMP(2-) + H2O <-> uridine + phosphate  (intracellular)
   Genes: MetaCyc_GHKF_749_MONOMER or MetaCyc_GHKF_1043_MONOMER or MetaCyc_GHKF_1800_MONOMER or MetaCyc_GHKF_2294_MONOMER

736. MNXR6175_i, EC 3.2.2.3
   H2O + uridine <-> uracil + aldehydo-D-ribose  (intracellular)
   Genes: MetaCyc_GHKF_1413_MONOMER

737. MNXR20082_i, EC 3.2.2.7
   H2O + adenosine <-> adenine + aldehydo-D-ribose  (intracellular)
   Genes: MetaCyc_GHKF_1413_MONOMER

738. MNXR24172_i, EC 3.2.2.1
   H2O + guanosine <-> aldehydo-D-ribose + guanine  (intracellular)

739. MNXR62118_i, EC 2.7.1.15
   H(+) + ADP + D-ribose 5-phosphate <-> aldehydo-D-ribose + ATP  (intracellular)
   Genes: MetaCyc_GHKF_1998_MONOMER

740. MNXR5507_i, EC 3.2.2.-
   H2O + cytidine <-> aldehydo-D-ribose + cytosine  (intracellular)

741. MNXR24255_i
   beta-D-ribose <-> aldehydo-D-ribose  (intracellular)

742. MNXR22786_i
   H(+) + ribose-1-arsenate + dihydrolipoate <-> lipoate + aldehydo-D-ribose + arsenite(1-)  (intracellular)
   Genes: MetaCyc_GHKF_1563_MONOMER or MetaCyc_GHKF_2793_MONOMER or MetaCyc_GHKF_2918_MONOMER

743. MNXR24028_i, EC 1.20.4.1
   H2O + arsenite(1-) + an oxidized glutaredoxin <-> a reduced glutaredoxin + arsenate(2-)  (intracellular)
   Genes: MetaCyc_GHKF_1563_MONOMER or MetaCyc_GHKF_2793_MONOMER or MetaCyc_GHKF_2918_MONOMER

744. MNXR37677_i, EC 2.4.2.1
   purine ribonucleoside + arsenate(2-) <-> ribose-1-arsenate + purine nucleobase  (intracellular)
   Genes: MetaCyc_GHKF_3549_MONOMER

745. RXN-14029
   a purine 2'-deoxyribonucleoside: + phosphate <-> purine nucleobase + 2-deoxy-alpha-D-ribose 1-phosphate(2-)  (intracellular)
   Genes: MetaCyc_GHKF_3549_MONOMER

746. MNXR37237_i, EC 2.4.2.1
   purine ribonucleoside + phosphate <-> alpha-D-ribose 1-phosphate(2-) + purine nucleobase  (intracellular)
   Genes: MetaCyc_GHKF_3549_MONOMER

747. MNXR21687_i, EC 2.4.2.1
   5'-deoxy-5'-fluoroadenosine + phosphate <-> 5-fluoro-5-deoxy-D-ribose-1-phosphate + adenine  (intracellular)
   Genes: MetaCyc_GHKF_3549_MONOMER

748. MNXR21667_i, EC 2.4.2.1
   5'-chloro-5'-deoxyadenosine + phosphate <-> 5-chloro-5-deoxyribose 1-phosphate + adenine  (intracellular)
   Genes: MetaCyc_GHKF_3549_MONOMER

749. MNXR24137_i, EC 3.2.2.27
   uracil + an AP(apurinic or apyrimidinic) site created by glycosylic bond cleavage <-> a DNA with uracil  (intracellular)
   Genes: MetaCyc_GHKF_1057_MONOMER

750. MNXR62026_i, EC 2.1.2.9
   (6S)-5,6,7,8-tetrahydrofolate + N-formylmethionyl-tRNA(fMet) <-> 10-formyltetrahydrofolate(2-) + L-methionyl-tRNA(fMet)  (intracellular)
   Genes: MetaCyc_GHKF_3935_MONOMER

751. MNXR63879_i, EC 2.4.1.44
   H(+) + UDP + galactosyl-glucosyl-(heptosyl)3-Kdo2-lipid A-bisphosphate <-> UDP-alpha-D-galactose + glucosyl-(heptosyl)3-Kdo2-lipid A-bisphosphate  (intracellular)

752. MNXR37957_i, EC 2.7.1.-
   H(+) + ADP + glucosyl-(heptosyl)3-Kdo2-lipid A-bisphosphate <-> ATP + glucosyl-(heptosyl)3-Kdo2-lipid A-phosphate  (intracellular)

753. MNXR37956_i, EC 2.4.-.-
   H(+) + ADP + glucosyl-(heptosyl)3-Kdo2-lipid A-phosphate <-> ADP-L-glycero-beta-D-manno-heptose + glucosyl-(heptosyl)2-Kdo2-lipid A-phosphate  (intracellular)
   Genes: MetaCyc_GHKF_35_MONOMER

754. MNXR37955_i, EC 2.7.1.-
   H(+) + ADP + glucosyl-(heptosyl)2-Kdo2-lipid A-phosphate <-> ATP + glucosyl-(heptosyl)2-Kdo2-lipid A  (intracellular)

755. MNXR63878_i, EC 2.4.1.-
   H(+) + UDP + glucosyl-(heptosyl)2-Kdo2-lipid A <-> UDP-D-glucose(2-) + (heptosyl)2-Kdo2-lipid A  (intracellular)

756. MNXR37951_i, EC 2.-.-.-
   H(+) + ADP + (heptosyl)2-Kdo2-lipid A <-> ADP-L-glycero-beta-D-manno-heptose + heptosyl-Kdo2-lipid A  (intracellular)
   Genes: MetaCyc_GHKF_35_MONOMER or MetaCyc_GHKF_4027_MONOMER

757. MNXR37961_i, EC 2.4.-.-
   H(+) + ADP + lipid A-core <-> ADP-L-glycero-beta-D-manno-heptose + galactosyl-(glucosyl)3-(heptosyl)3-Kdo2-lipid A-bisphosphate  (intracellular)

758. MNXR63881_i, EC 2.4.1.58
   H(+) + UDP + galactosyl-(glucosyl)3-(heptosyl)3-Kdo2-lipid A-bisphosphate <-> UDP-D-glucose(2-) + galactosyl-(glucosyl)2-(heptosyl)3-Kdo2-lipid A-bisphosphate  (intracellular)

759. MNXR63880_i, EC 2.4.1.73
   H(+) + UDP + galactosyl-(glucosyl)2-(heptosyl)3-Kdo2-lipid A-bisphosphate <-> UDP-D-glucose(2-) + galactosyl-glucosyl-(heptosyl)3-Kdo2-lipid A-bisphosphate  (intracellular)

760. MNXR63367_i, EC 2.4.1.11
   a glucosylated glycogenin + UDP <-> a glucosylated glycogenin + UDP-D-glucose(2-)  (intracellular)
   Genes: MetaCyc_GHKF_3676_MONOMER

761. MNXR37953_i, EC 2.4.-.-
   2 H(+) + ADP-L-glycero-beta-D-manno-heptose + Kdo2-lipid A(6-) <-> ADP + heptosyl-Kdo2-lipid A  (intracellular)
   Genes: MetaCyc_GHKF_35_MONOMER

762. MNXR61980_i, EC 2.3.1.46
   CoA + O-succinyl-L-homoserinate(1-) <-> L-homoserine zwitterion + succinyl-CoA  (intracellular)
   Genes: MetaCyc_GHKF_476_MONOMER

763. Itaconate:CoA ligase (GDP-forming) (MNXR55661_i), EC 6.2.1.4
   H(+) + CoA + itaconate(2-) + GTP <-> itaconyl-CoA(5-) + GDP(2-) + phosphate  (intracellular)
   Genes: MetaCyc_GHKF_869_MONOMER
   KEGG R02405